Metabolic pathways - Escherichia coli O45:K1:H7 S88 (ExPEC) (part 6 of 10)
KEGG pathway ecz01100
Organism: Escherichia coli O45:K1:H7 S88 (ExPEC) (Prokaryotes > Bacteria > Enterobacteria > Escherichia)
Projected from a reference pathway through KEGG orthologs, so not all of it need apply to this organism.

[Methionine salvage pathway (module M00034, partly present)]
Step 1: L-Methionine <=> S-Adenosyl-L-methionine. Orthophosphate + Diphosphate + S-Adenosyl-L-methionine <=> ATP + L-Methionine + H2O (R00177, EC 2.5.1.6). Catalysed by S-adenosylmethionine synthetase: metK (ECS88_3224), metK (ECS88_4662).
Step 2: S-Adenosyl-L-methionine <=> S-Adenosylmethioninamine. Reaction R00178 (speD), as in step 3 of module M00133.
Step 3: S-Adenosylmethioninamine <=> 5'-Methylthioadenosine. Reaction R01920 (speE), as in step 4 of module M00133.
Step 4: 5'-Methylthioadenosine <=> 5-Methylthio-D-ribose. 5'-Methylthioadenosine + H2O <=> Adenine + 5-Methylthio-D-ribose (R01401, EC 3.2.2.9). Catalysed by adenosylhomocysteine nucleosidase: pfs (ECS88_0170).
Step 5: 5-Methylthio-D-ribose <=> S-Methyl-5-thio-D-ribose 1-phosphate. ATP + 5-Methylthio-D-ribose <=> ADP + S-Methyl-5-thio-D-ribose 1-phosphate (R04143, EC 2.7.1.100). Catalysed by 5-methylthioribose kinase: mtnK (ECS88_4901).
* Alternative to steps 4-5: 5'-Methylthioadenosine <=> S-Methyl-5-thio-D-ribose 1-phosphate. 5'-Methylthioadenosine + Orthophosphate <=> Adenine + S-Methyl-5-thio-D-ribose 1-phosphate (R01402, EC 2.4.2.28). Catalysed by purine-nucleoside/S-methyl-5'-thioadenosine phosphorylase / adenosine deaminase: yfiH.
Step 6: S-Methyl-5-thio-D-ribose 1-phosphate <=> S-Methyl-5-thio-D-ribulose 1-phosphate (R04420, EC 5.3.1.23). Catalysed by methylthioribose-1-phosphate isomerase: mtnA (ECS88_4902).
Step 7: S-Methyl-5-thio-D-ribulose 1-phosphate <=> 2,3-Diketo-5-methylthiopentyl-1-phosphate. Reaction R07392. No gene is listed for this step.
Step 8: 2,3-Diketo-5-methylthiopentyl-1-phosphate <=> 2-Hydroxy-3-keto-5-methylthiopentenyl-1-phosphate. Reaction R07393. No gene is listed for this step.
Step 9: 2-Hydroxy-3-keto-5-methylthiopentenyl-1-phosphate <=> 1,2-Dihydroxy-5-(methylthio)pent-1-en-3-one. Reaction R07394. No gene is listed for this step.
Step 10: 1,2-Dihydroxy-5-(methylthio)pent-1-en-3-one <=> 4-Methylthio-2-oxobutanoic acid. Reaction R07364. No gene is listed for this step.
Step 11: 4-Methylthio-2-oxobutanoic acid <=> L-Methionine. 4-Methylthio-2-oxobutanoic acid + L-Glutamate <=> L-Methionine + 2-Oxoglutarate (R07396, EC 2.6.1.57). Catalysed by aromatic-amino-acid transaminase: tyrB.

[Cobalamin biosynthesis, cobyrinate a,c-diamide => cobalamin (module M00122, partly present)]
Step 1: Cob(II)yrinate a,c diamide <=> Adenosyl cobyrinate a,c diamide. 2 ATP + 2 Cob(II)yrinate a,c diamide + [Reduced NADPH---hemoprotein reductase] <=> 2 Triphosphate + 2 Adenosyl cobyrinate a,c diamide + [Oxidized NADPH---hemoprotein reductase] (R12184, EC 2.5.1.17). Catalysed by cob(I)alamin adenosyltransferase: btuR (ECS88_1404).
Step 2: Adenosyl cobyrinate a,c diamide <=> Adenosyl cobyrinate hexaamide. Reaction R05225. No gene is listed for this step.
Step 3: Adenosyl cobyrinate hexaamide <=> Adenosyl cobinamide. Reaction R07302. No gene is listed for this step.
Step 4: Adenosyl cobinamide <=> Adenosyl cobinamide phosphate. Adenosyl cobinamide + ATP <=> Adenosyl cobinamide phosphate + ADP (R05221, EC 2.7.1.156). Catalysed by adenosylcobinamide kinase / adenosylcobinamide-phosphate guanylyltransferase: cobU (ECS88_2058). Alternatively: Adenosyl cobinamide + GTP <=> Adenosyl cobinamide phosphate + GDP (R06558, EC 2.7.1.156). Catalysed by adenosylcobinamide kinase / adenosylcobinamide-phosphate guanylyltransferase: cobU.
Step 5: Adenosyl cobinamide phosphate <=> Adenosine-GDP-cobinamide. Adenosyl cobinamide phosphate + GTP <=> Adenosine-GDP-cobinamide + Diphosphate (R05222, EC 2.7.7.62). Catalysed by adenosylcobinamide kinase / adenosylcobinamide-phosphate guanylyltransferase: cobU.
Step 6: New starting compound: Dimethylbenzimidazole <=> N1-(5-Phospho-alpha-D-ribosyl)-5,6-dimethylbenzimidazole. Nicotinate D-ribonucleotide + Dimethylbenzimidazole <=> Nicotinate + N1-(5-Phospho-alpha-D-ribosyl)-5,6-dimethylbenzimidazole + H+ (R04148, EC 2.4.2.21). Catalysed by nicotinate-nucleotide--dimethylbenzimidazole phosphoribosyltransferase: cobT (ECS88_2056).
Step 7: N1-(5-Phospho-alpha-D-ribosyl)-5,6-dimethylbenzimidazole <=> alpha-Ribazole. N1-(5-Phospho-alpha-D-ribosyl)-5,6-dimethylbenzimidazole + H2O <=> alpha-Ribazole + Orthophosphate (R04594, EC 3.1.3.73). Catalysed by alpha-ribazole phosphatase: phpB (ECS88_0680).
Step 8: Adenosine-GDP-cobinamide + alpha-Ribazole <=> Cobamide coenzyme. Cobamide coenzyme + GMP <=> Adenosine-GDP-cobinamide + alpha-Ribazole (R05223, EC 2.7.8.26). Catalysed by adenosylcobinamide-GDP ribazoletransferase: cobS (ECS88_2057).

[Pyrimidine degradation, uracil => beta-alanine, thymine => 3-aminoisobutanoate (module M00046, partly present)]
Step 1: Uracil <=> 5,6-Dihydrouracil. 5,6-Dihydrouracil + NAD+ <=> Uracil + NADH + H+ (R00977, EC 1.3.1.1). Catalysed by dihydropyrimidine dehydrogenase (NAD+) subunit PreT: yeiT (ECS88_2292); dihydropyrimidine dehydrogenase (NAD+) subunit PreA: yeiA (ECS88_2293).
Step 2: 5,6-Dihydrouracil <=> 3-Ureidopropionate. 5,6-Dihydrouracil + H2O <=> 3-Ureidopropionate (R02269, EC 3.5.2.2). Catalysed by dihydropyrimidinase: hyuA (ECS88_3152).
Step 3: 3-Ureidopropionate <=> beta-Alanine. Reaction R00905. No gene is listed for this step.
Step 4: New starting compound: Thymine <=> (R)-5,6-Dihydrothymine. (R)-5,6-Dihydrothymine + NAD+ <=> Thymine + NADH + H+ (R11026, EC 1.3.1.1). Catalysed by dihydropyrimidine dehydrogenase (NAD+) subunit PreT: yeiT; dihydropyrimidine dehydrogenase (NAD+) subunit PreA: yeiA.
Step 5: (R)-5,6-Dihydrothymine <=> (R)-3-Ureidoisobutyrate. (R)-5,6-Dihydrothymine + H2O <=> (R)-3-Ureidoisobutyrate (R03055, EC 3.5.2.2). Catalysed by dihydropyrimidinase: hyuA.
Step 6: (R)-3-Ureidoisobutyrate <=> (R)-3-Amino-2-methylpropanoate. Reaction R04666. No gene is listed for this step.

[C1-unit interconversion, prokaryotes (module M00140, partly present)]
Step 1: Tetrahydrofolate <=> 5,10-Methylenetetrahydrofolate. 5,10-Methylenetetrahydrofolate + Glycine + H2O <=> Tetrahydrofolate + L-Serine (R00945, EC 2.1.2.1). Catalysed by glycine hydroxymethyltransferase: glyA (ECS88_2721).
Step 2: 5,10-Methylenetetrahydrofolate <=> 5,10-Methenyltetrahydrofolate. 5,10-Methylenetetrahydrofolate + NADP+ <=> 5,10-Methenyltetrahydrofolate + NADPH (R01220, EC 1.5.1.5). Catalysed by methylenetetrahydrofolate dehydrogenase (NADP+) / methenyltetrahydrofolate cyclohydrolase: folD (ECS88_0529).
Step 3: 5,10-Methenyltetrahydrofolate <=> 10-Formyltetrahydrofolate. 5,10-Methenyltetrahydrofolate + H2O <=> 10-Formyltetrahydrofolate + H+ (R01655, EC 3.5.4.9). Catalysed by methylenetetrahydrofolate dehydrogenase (NADP+) / methenyltetrahydrofolate cyclohydrolase: folD.
Step 4: 10-Formyltetrahydrofolate <=> Tetrahydrofolate. Reaction R00943. No gene is listed for this step.

[Isoleucine biosynthesis, pyruvate => 2-oxobutanoate (module M00535, partly present)]
Step 1: Pyruvate <=> (R)-2-Methylmalate. Reaction R07399. No gene is listed for this step.
Step 2: (R)-2-Methylmalate <=> 2-Methylmaleate. (R)-2-Methylmalate <=> 2-Methylmaleate + H2O (R03896, EC 4.2.1.35). Catalysed by 3-isopropylmalate/(R)-2-methylmalate dehydratase large subunit: leuC; 3-isopropylmalate/(R)-2-methylmalate dehydratase small subunit: leuD.
Step 3: 2-Methylmaleate <=> D-erythro-3-Methylmalate. 2-Methylmaleate + H2O <=> D-erythro-3-Methylmalate (R03898, EC 4.2.1.35). Catalysed by 3-isopropylmalate/(R)-2-methylmalate dehydratase large subunit: leuC; 3-isopropylmalate/(R)-2-methylmalate dehydratase small subunit: leuD.
Step 4: D-erythro-3-Methylmalate <=> 2-Oxobutanoate. 2-Oxobutanoate + CO2 + NADH + H+ <=> D-erythro-3-Methylmalate + NAD+ (R00994, EC 1.1.1.85). Catalysed by 3-isopropylmalate dehydrogenase: leuB.

[Cysteine biosynthesis, methionine => cysteine (module M00609, partly present)]
Step 1: L-Methionine <=> S-Adenosyl-L-methionine. Reaction R00177 (metK), as in step 1 of module M00034.
Step 2: S-Adenosyl-L-methionine <=> S-Adenosyl-L-homocysteine. Reaction R10404. No gene is listed for this step.
Step 3: S-Adenosyl-L-homocysteine <=> S-Ribosyl-L-homocysteine. S-Adenosyl-L-homocysteine + H2O <=> S-Ribosyl-L-homocysteine + Adenine (R00194, EC 3.2.2.9). Catalysed by adenosylhomocysteine nucleosidase: pfs.
Step 4: S-Ribosyl-L-homocysteine <=> L-Homocysteine. S-Ribosyl-L-homocysteine <=> (S)-4,5-Dihydroxypentane-2,3-dione + L-Homocysteine (R01291, EC 4.4.1.21). Catalysed by S-ribosylhomocysteine lyase: luxS (ECS88_2954).
Step 5: L-Homocysteine <=> L-Cystathionine. Reaction R10305. No gene is listed for this step.
Step 6: L-Cystathionine <=> L-Cysteine. Reaction R01001. No gene is listed for this step.

[Sulfoquinovose degradation, sulfoglycolytic Embden-Meyerhof pathway, beta-sulfoquinovose => (S)-DHPS (module M01049, partly present)]
Step 1: 6-Sulfo-beta-D-quinovose <=> 6-Deoxy-6-sulfo-D-fructose. Reaction R10765. No gene is listed for this step.
Step 2: 6-Deoxy-6-sulfo-D-fructose <=> 6-Deoxy-6-sulfo-D-fructose 1-phosphate. ATP + 6-Deoxy-6-sulfo-D-fructose <=> ADP + 6-Deoxy-6-sulfo-D-fructose 1-phosphate (R10970, EC 2.7.1.184). Catalysed by sulfofructose kinase: ECS88_4323.
Step 3: 6-Deoxy-6-sulfo-D-fructose 1-phosphate <=> (2S)-3-Sulfolactaldehyde. 6-Deoxy-6-sulfo-D-fructose 1-phosphate <=> Glycerone phosphate + (2S)-3-Sulfolactaldehyde (R10760, EC 4.1.2.57). Catalysed by sulfofructosephosphate aldolase: ECS88_4325.
Step 4: (2S)-3-Sulfolactaldehyde <=> (2S)-2,3-Dihydroxypropane-1-sulfonate. (2S)-2,3-Dihydroxypropane-1-sulfonate + NAD+ <=> (2S)-3-Sulfolactaldehyde + NADH + H+ (R10719, EC 1.1.1.373). Catalysed by 4-hydroxybutyrate dehydrogenase / sulfolactaldehyde 3-reductase: ECS88_4324.

[GDP-DDmanHep biosynthesis, sedoheptulose-7P => GDP-DDmanHep (module M01028, partly present)]
Step 1: Sedoheptulose 7-phosphate <=> D-glycero-alpha-D-manno-Heptose 7-phosphate (R09769, EC 5.3.1.28). Catalysed by D-sedoheptulose 7-phosphate isomerase: lpcA.
Step 2: D-glycero-alpha-D-manno-Heptose 7-phosphate <=> D-glycero-alpha-D-manno-Heptose 1,7-bisphosphate. Reaction R09770. No gene is listed for this step.
Step 3: D-glycero-alpha-D-manno-Heptose 1,7-bisphosphate <=> D-glycero-alpha-D-manno-Heptose 1-phosphate. D-glycero-alpha-D-manno-Heptose 1,7-bisphosphate + H2O <=> D-glycero-alpha-D-manno-Heptose 1-phosphate + Orthophosphate (R09771, EC 3.1.3.83). Catalysed by D-glycero-D-manno-heptose 1,7-bisphosphate phosphatase: gmhB.
Step 4: D-glycero-alpha-D-manno-Heptose 1-phosphate <=> GDP-D-glycero-alpha-D-manno-heptose. Reaction R09772. No gene is listed for this step.

[Further reactions]
* 3-Hydroxypropionyl-CoA <=> Propenoyl-CoA. 3-Hydroxypropionyl-CoA <=> Propenoyl-CoA + H2O (R03045, EC 4.2.1.17). Catalysed by 3-hydroxyacyl-CoA dehydrogenase / enoyl-CoA hydratase / 3-hydroxybutyryl-CoA epimerase: yfcX; 3-hydroxyacyl-CoA dehydrogenase / enoyl-CoA hydratase / 3-hydroxybutyryl-CoA epimerase / enoyl-CoA isomerase: fadB.
* Propenoyl-CoA <=> Propanoyl-CoA. Propanoyl-CoA + NADP+ <=> Propenoyl-CoA + NADPH + H+ (R00919, EC 1.3.1.-). Catalysed by acrylyl-CoA reductase (NADPH): yhdH (ECS88_3630).
* Acetaldehyde <=> Acetyl-CoA. Acetaldehyde + CoA + NAD+ <=> Acetyl-CoA + NADH + H+ (R00228, EC 1.2.1.10). Catalysed by aldehyde dehydrogenase: eutE (ECS88_2634); acetaldehyde dehydrogenase / alcohol dehydrogenase: adhE (ECS88_1308).
* Propanal <=> Propanoyl-CoA. Propanal + NAD+ + CoA <=> Propanoyl-CoA + NADH + H+ (R09097, EC 1.2.1.87). Catalysed by propionaldehyde dehydrogenase: ECS88_4675.
* 3-Oxo-OPC8-CoA <=> OPC6-CoA. OPC6-CoA + Acetyl-CoA <=> CoA + 3-Oxo-OPC8-CoA (R07891, EC 2.3.1.16). Catalysed by acetyl-CoA acyltransferase: yfcY, fadA.
* 3-Oxo-OPC6-CoA <=> OPC4-CoA. OPC4-CoA + Acetyl-CoA <=> CoA + 3-Oxo-OPC6-CoA (R07895, EC 2.3.1.16). Catalysed by acetyl-CoA acyltransferase: yfcY, fadA.
* 3-Oxo-OPC4-CoA <=> (+)-7-Isojasmonic acid CoA. (+)-7-Isojasmonic acid CoA + Acetyl-CoA <=> CoA + 3-Oxo-OPC4-CoA (R07899, EC 2.3.1.16). Catalysed by acetyl-CoA acyltransferase: yfcY, fadA.
* 2-Oxoglutarate <=> L-Glutamate. L-Glutamate + NADP+ + H2O <=> 2-Oxoglutarate + Ammonia + NADPH + H+ (R00248, EC 1.4.1.13, 1.4.1.4). Catalysed by glutamate dehydrogenase (NADP+): gdhA (ECS88_1812); glutamate synthase (NADPH) large chain: gltB (ECS88_3596); glutamate synthase (NADPH) small chain: gltD (ECS88_3597).
* trans-Anhydromevalonate 5-phosphate <=> Isopentenyl phosphate. trans-Anhydromevalonate 5-phosphate <=> Isopentenyl phosphate + CO2 (R12895, EC 4.1.1.126). Catalysed by flavin prenyltransferase: ubiX.
* L-Lysine <=> D-Lysine (R00460, EC 5.1.1.10). Catalysed by amino-acid racemase: ygeA (ECS88_3137).
* 2-Oxoadipate <=> (R)-2-Hydroxyglutarate. 2-Oxoadipate + Oxygen <=> (R)-2-Hydroxyglutarate + CO2 (R13011, EC 1.13.11.93). Catalysed by 2-oxoadipate dioxygenase/decarboxylase: ydcJ (ECS88_1517).
* (R)-2-Hydroxyglutarate <=> 2-Oxoglutarate (R13036, EC 1.1.-.-). Catalysed by (R)-2-hydroxyglutarate dehydrogenase: ydiJ (ECS88_1737).
* Hydroxypyruvate <=> D-Glycerate. D-Glycerate + NAD+ <=> Hydroxypyruvate + NADH + H+ (R01388, EC 1.1.1.81). Catalysed by glyoxylate/hydroxypyruvate/2-ketogluconate reductase: tiaE (ECS88_3972); glyoxylate/hydroxypyruvate reductase: ycdW (ECS88_1044).
* D-Glycerate <=> 2-Phospho-D-glycerate. D-Glycerate + ATP <=> 2-Phospho-D-glycerate + ADP (R08572, EC 2.7.1.165). Catalysed by glycerate 2-kinase: glxK (ECS88_0513), garK (ECS88_3512).
* 2-Phosphoglycolate <=> Glycolate. 2-Phosphoglycolate + H2O <=> Glycolate + Orthophosphate (R01334, EC 3.1.3.18). Catalysed by phosphoglycolate phosphatase: gph (ECS88_3770).
* Glycolate + Oxygen <=> Glyoxylate + Hydrogen peroxide (R00475, EC 1.1.3.15). Catalysed by glycolate dehydrogenase FAD-linked subunit: glcD (ECS88_3354); glycolate dehydrogenase FAD-binding subunit: glcE (ECS88_3353); glycolate dehydrogenase iron-sulfur subunit: glcF (ECS88_3352).
* Hydroxypyruvate <=> D-Glycerate. D-Glycerate + NADP+ <=> Hydroxypyruvate + NADPH + H+ (R01392, EC 1.1.1.79, 1.1.1.81). Catalysed by glyoxylate/hydroxypyruvate/2-ketogluconate reductase: tiaE; glyoxylate/hydroxypyruvate reductase: ycdW.
* Uridine <=> alpha-D-Ribose 1-phosphate. Uridine + Orthophosphate <=> Uracil + alpha-D-Ribose 1-phosphate (R01876, EC 2.4.2.2, 2.4.2.3). Catalysed by uridine phosphorylase: udp (ECS88_4275); purine/pyrimidine-nucleoside phosphorylase: yaiE.
* D-Ribulose 1-phosphate <=> Glycerone phosphate. D-Ribulose 1-phosphate <=> Glycerone phosphate + Glycolaldehyde (R12696, EC 4.1.2.17). Catalysed by L-fuculose-phosphate aldolase: fucA (ECS88_3069), mtnB (ECS88_4903).
* beta-D-Glucuronoside <=> D-Glucuronate. H2O + beta-D-Glucuronoside <=> D-Glucuronate + Alcohol (R01478, EC 3.2.1.31). Catalysed by beta-glucuronidase: uidA (ECS88_1663).
* Xylitol <=> D-Xylulose. Xylitol + NAD+ <=> D-Xylulose + NADH + H+ (R01896, EC 1.1.1.14). Catalysed by L-iditol 2-dehydrogenase: ydjJ (ECS88_1826).
* D-Xylulose <=> D-Xylulose 5-phosphate. ATP + D-Xylulose <=> ADP + D-Xylulose 5-phosphate (R01639, EC 2.7.1.17). Catalysed by xylulokinase: xylB (ECS88_3982).
* (GlcA)2 (GlcNAc)1 (S)1 <=> (GlcA)1 (GlcNAc)1 (S)1. G13040 + H2O <=> G09660 + D-Glucuronate (R07818, EC 3.2.1.31). Catalysed by beta-glucuronidase: uidA.
* 5-Carboxy-2-pentenoyl-CoA <=> (3S)-3-Hydroxyadipyl-CoA. 5-Carboxy-2-pentenoyl-CoA + H2O <=> (3S)-3-Hydroxyadipyl-CoA (R06942, EC 4.2.1.17). Catalysed by 3-hydroxyacyl-CoA dehydrogenase / enoyl-CoA hydratase / 3-hydroxybutyryl-CoA epimerase: yfcX; 3-hydroxyacyl-CoA dehydrogenase / enoyl-CoA hydratase / 3-hydroxybutyryl-CoA epimerase / enoyl-CoA isomerase: fadB.
* (3S)-3-Hydroxyadipyl-CoA <=> 3-Oxoadipyl-CoA. (3S)-3-Hydroxyadipyl-CoA + NAD+ <=> 3-Oxoadipyl-CoA + NADH + H+ (R06941, EC 1.1.1.35). Catalysed by 3-hydroxyacyl-CoA dehydrogenase / enoyl-CoA hydratase / 3-hydroxybutyryl-CoA epimerase: yfcX; 3-hydroxyacyl-CoA dehydrogenase / enoyl-CoA hydratase / 3-hydroxybutyryl-CoA epimerase / enoyl-CoA isomerase: fadB.
* 3-Oxoadipyl-CoA <=> Succinyl-CoA. Succinyl-CoA + Acetyl-CoA <=> CoA + 3-Oxoadipyl-CoA (R00829, EC 2.3.1.16). Catalysed by acetyl-CoA acyltransferase: yfcY, fadA.
* 3,4-Dihydroxy-L-phenylalanine <=> 4,5-seco-Dopa. 3,4-Dihydroxy-L-phenylalanine + Oxygen <=> 4,5-seco-Dopa (R08836, EC 1.13.11.-). Catalysed by 4,5-DOPA dioxygenase extradiol: zupT (ECS88_3435).
* Coproporphyrin III <=> Fe-coproporphyrin III. Fe-coproporphyrin III + 2 H+ <=> Coproporphyrin III + Fe2+ (R11329, EC 4.99.1.9). Catalysed by protoporphyrin/coproporphyrin ferrochelatase: hemH.
* L-Leucine <=> 4-Methyl-2-oxopentanoate. L-Leucine + 2-Oxoglutarate <=> 4-Methyl-2-oxopentanoate + L-Glutamate (R01090, EC 2.6.1.42). Catalysed by branched-chain amino acid aminotransferase: ilvE.
* Oxaloacetate <=> L-Aspartate. L-Aspartate + 2-Oxoglutarate <=> Oxaloacetate + L-Glutamate (R00355, EC 2.6.1.1). Catalysed by aspartate aminotransferase: aspC.
* Pyruvate <=> L-Alanine. L-Alanine + 2-Oxoglutarate <=> Pyruvate + L-Glutamate (R00258, EC 2.6.1.2). Catalysed by alanine-synthesizing transaminase: yfbQ (ECS88_2437).
* N-Acetyl-L-citrulline <=> L-Citrulline. N-Acetyl-L-citrulline + H2O <=> Acetate + L-Citrulline (R09107, EC 3.5.1.16). Catalysed by acetylornithine deacetylase: argE.
* Anthraniloyl-CoA <=> 2-Methylquinolin-4-ol. Anthraniloyl-CoA + 2 Malonyl-CoA <=> 2-Methylquinolin-4-ol + 3 CO2 + 3 CoA (R12049, EC 2.3.1.-). Catalysed by acyl carrier protein: acpP (ECS88_1108), ECS88_3359.
* Indoleglycerol phosphate <=> Indole. Indoleglycerol phosphate <=> Indole + D-Glyceraldehyde 3-phosphate (R02340, EC 4.2.1.20). Catalysed by tryptophan synthase alpha chain: trpA; tryptophan synthase beta chain: trpB.
* Acetate <=> Acetyl-CoA. ATP + Acetate + CoA <=> AMP + Diphosphate + Acetyl-CoA (R00235, EC 6.2.1.1). Catalysed by acetyl-CoA synthetase: acs (ECS88_4562).
* CO2 <=> Formate. CO2 + Hydrogen <=> Formate (R12754, EC 1.17.98.5). Catalysed by formate dehydrogenase (hydrogenase) / hydrogen-dependent carbon dioxide reductase: fdhF (ECS88_4577).
* 5,10-Methylenetetrahydrofolate <=> 5-Methyltetrahydrofolate. 5-Methyltetrahydrofolate + NAD+ <=> 5,10-Methylenetetrahydrofolate + NADH + H+ (R07168, EC 1.5.1.54). Catalysed by methylenetetrahydrofolate reductase (NADH): metF (ECS88_4397).
* Thiamin monophosphate <=> Thiamine. Thiamin monophosphate + H2O <=> Thiamine + Orthophosphate (R02135, EC 3.1.3.1, 3.1.3.100). Catalysed by alkaline phosphatase: phoA; ribosome biogenesis GTPase / thiamine phosphate phosphatase: rsgA (ECS88_4749).
* 5-Hydroxyisourate <=> 5-Hydroxy-2-oxo-4-ureido-2,5-dihydro-1H-imidazole-5-carboxylate. 5-Hydroxyisourate + H2O <=> 5-Hydroxy-2-oxo-4-ureido-2,5-dihydro-1H-imidazole-5-carboxylate (R06601, EC 3.5.2.17). Catalysed by 5-hydroxyisourate hydrolase: yedX (ECS88_2022).
* (S)-Allantoin <=> Allantoate. (S)-Allantoin + H2O <=> Allantoate (R02425, EC 3.5.2.5). Catalysed by allantoinase: allB (ECS88_0511).
* L-Threonine <=> 2-Oxobutanoate. L-Threonine <=> 2-Oxobutanoate + Ammonia (R00996, EC 4.3.1.19). Catalysed by threonine dehydratase: tdcB (ECS88_3510), ilvA (ECS88_4195).
* 7,8-Dihydroneopterin 3'-triphosphate <=> 6-Pyruvoyltetrahydropterin. 7,8-Dihydroneopterin 3'-triphosphate <=> 6-Pyruvoyltetrahydropterin + Triphosphate (R04286, EC 4.2.3.12). Catalysed by 6-pyruvoyltetrahydropterin/6-carboxytetrahydropterin synthase: ygcM.
* N-Acetyl-D-mannosamine <=> N-Acetyl-D-mannosamine 6-phosphate. ATP + N-Acetyl-D-mannosamine <=> ADP + N-Acetyl-D-mannosamine 6-phosphate (R02705, EC 2.7.1.60). Catalysed by N-acylmannosamine kinase: nanK (ECS88_3599).
* N-Acetyl-D-mannosamine 6-phosphate <=> N-Acetylneuraminate 9-phosphate. N-Acetylneuraminate 9-phosphate + Orthophosphate <=> N-Acetyl-D-mannosamine 6-phosphate + Phosphoenolpyruvate + H2O (R04435, EC 2.5.1.56). Catalysed by N-acetylneuraminate synthase: neuB.
* Ammonia <=> L-Glutamine. ATP + L-Glutamate + Ammonia <=> ADP + Orthophosphate + L-Glutamine (R00253, EC 6.3.1.2). Catalysed by glutamine synthetase: glnA (ECS88_4320).
* (2R)-3-Sulfolactate <=> 3-Sulfopyruvate. (2R)-3-Sulfolactate + NAD+ <=> 3-Sulfopyruvate + NADH + H+ (R07136, EC 1.1.1.37). Catalysed by malate dehydrogenase: mdh.
* O-Phospho-L-homoserine <=> L-Threonine. O-Phospho-L-homoserine + H2O <=> L-Threonine + Orthophosphate (R01466, EC 4.2.3.1). Catalysed by threonine synthase: thrC (ECS88_0004).
* Reduced FMN <=> FMN. Reduced FMN + NAD+ <=> FMN + NADH + H+ (R05705, EC 1.5.1.41). Catalysed by NAD(P)H-flavin reductase: fre (ECS88_4292).
* 1-Dephospho-KDO2-lipid A <=> 1-PEtN-KDO2-lipid A. Phosphatidylethanolamine + 1-Dephospho-KDO2-lipid A <=> Diacylglycerol + 1-PEtN-KDO2-lipid A (R12202, EC 2.7.8.43). Catalysed by lipid A ethanolaminephosphotransferase: eptA (ECS88_4616).
* L-Serine <=> Pyruvate. L-Serine <=> Pyruvate + Ammonia (R00220, EC 4.3.1.17, 4.3.1.19). Catalysed by L-serine dehydratase: sdaA (ECS88_1866), sdaB (ECS88_3066), tdcG (ECS88_3505); threonine dehydratase: tdcB, ilvA.
* 8-Amino-7-(carboxyamino)nonanoate <=> Dethiobiotin. 8-Amino-7-(carboxyamino)nonanoate + ATP <=> Dethiobiotin + ADP + Orthophosphate (R12934, EC 6.3.3.3). Catalysed by dethiobiotin synthetase: bioD, ynfK.
* Decaprenol phosphate + UDP-N-acetyl-D-glucosamine <=> GlcNAc-pyrophosphoryldecaprenol. UDP-N-acetyl-D-glucosamine + Decaprenol phosphate <=> UMP + GlcNAc-pyrophosphoryldecaprenol (R12075, EC 2.7.8.35). Catalysed by UDP-GlcNAc:undecaprenyl-phosphate/decaprenyl-phosphate GlcNAc-1-phosphate transferase: rfe (ECS88_4206).
* S-Adenosyl-L-methionine <=> S-Adenosyl-L-homocysteine. S-Adenosyl-L-methionine + DNA cytosine <=> S-Adenosyl-L-homocysteine + 5-Methylcytosine in DNA (R04858, EC 2.1.1.37). Catalysed by DNA (cytosine-5)-methyltransferase 1: dcm (ECS88_2014).
* 1D-myo-Inositol 3-phosphate <=> myo-Inositol. 1D-myo-Inositol 3-phosphate + H2O <=> myo-Inositol + Orthophosphate (R01187, EC 3.1.3.25). Catalysed by myo-inositol-1(or 4)-monophosphatase: suhB (ECS88_2709).
* D-arabino-Hex-3-ulose 6-phosphate <=> D-Fructose 6-phosphate (R05339, EC 5.3.1.27). Catalysed by 6-phospho-3-hexuloisomerase: conserved hypothetical protein (ECS88_4262).
* 6-Phospho-D-gluconate <=> 2-Dehydro-3-deoxy-6-phospho-D-gluconate. 6-Phospho-D-gluconate <=> 2-Dehydro-3-deoxy-6-phospho-D-gluconate + H2O (R02036, EC 4.2.1.12). Catalysed by phosphogluconate dehydratase: edd (ECS88_1907).
* (S)-Malate <=> Pyruvate + CO2. (S)-Malate + NADP+ <=> Pyruvate + CO2 + NADPH + H+ (R00216, EC 1.1.1.40). Catalysed by malate dehydrogenase (oxaloacetate-decarboxylating)(NADP+): maeB (ECS88_2642).
* sn-Glycerol 3-phosphate <=> 1-Acyl-sn-glycerol 3-phosphate. sn-Glycerol 3-phosphate + Acyl-CoA <=> 1-Acyl-sn-glycerol 3-phosphate + CoA (R00851, EC 2.3.1.15). Catalysed by glycerol-3-phosphate O-acyltransferase: plsB (ECS88_4514).
* 1-Acyl-sn-glycerol 3-phosphate <=> Phosphatidate. Phosphatidate + CoA <=> 1-Acyl-sn-glycerol 3-phosphate + Acyl-CoA (R02241, EC 2.3.1.51). Catalysed by 1-acyl-sn-glycerol-3-phosphate acyltransferase: plsC (ECS88_3406).
* dTDP-4-oxo-6-deoxy-D-glucose <=> dTDP-4-dehydro-beta-L-rhamnose (R06514, EC 5.1.3.13). Catalysed by dTDP-4-dehydrorhamnose 3,5-epimerase: rmlC (ECS88_2137).
* (S)-1-Pyrroline-5-carboxylate <=> L-Proline. L-Proline + NAD+ <=> (S)-1-Pyrroline-5-carboxylate + NADH + H+ (R01248, EC 1.5.1.2). Catalysed by pyrroline-5-carboxylate reductase: proC.
* 1,6-Anhydro-N-acetyl-beta-muramate <=> N-Acetylmuramic acid 6-phosphate. ATP + 1,6-Anhydro-N-acetyl-beta-muramate + H2O <=> ADP + N-Acetylmuramic acid 6-phosphate (R12755, EC 2.7.1.170). Catalysed by anhydro-N-acetylmuramic acid kinase: anmK (ECS88_1688).
* Prephenate <=> L-Arogenate. Oxaloacetate + L-Arogenate <=> L-Aspartate + Prephenate (R01731, EC 2.6.1.57). Catalysed by aromatic-amino-acid transaminase: tyrB.
* alpha-D-Glucose 6-phosphate <=> D-Glucose 1-phosphate. D-Glucose 1-phosphate <=> alpha-D-Glucose 6-phosphate (R00959, EC 5.4.2.2). Catalysed by phosphoglucomutase: pgm.
* Pectin <=> Pectate. Pectin + n H2O <=> n Methanol + Pectate (R02362, EC 3.1.1.11). Catalysed by pectinesterase: ybhC (ECS88_0789).
* L-Ornithine <=> D-Ornithine (R00672, EC 5.1.1.10). Catalysed by amino-acid racemase: ygeA.
* L-Arogenate <=> L-Phenylalanine. L-Arogenate <=> L-Phenylalanine + H2O + CO2 (R00691, EC 4.2.1.51). Catalysed by chorismate mutase / prephenate dehydratase: pheA.
* N-Acetyl-D-glucosamine <=> N-Acetyl-D-glucosamine 6-phosphate. ATP + N-Acetyl-D-glucosamine <=> ADP + N-Acetyl-D-glucosamine 6-phosphate (R01201, EC 2.7.1.59). Catalysed by N-acetylglucosamine kinase: ycfX (ECS88_1133).
* L-Ornithine <=> Putrescine. L-Ornithine <=> Putrescine + CO2 (R00670, EC 4.1.1.17). Catalysed by ornithine decarboxylase: speF (ECS88_0727), speC (ECS88_3248).
* Hexadecanoic acid <=> Palmitoyl-CoA. ATP + Hexadecanoic acid + CoA <=> AMP + Palmitoyl-CoA + Diphosphate (R01280, EC 6.2.1.3). Catalysed by long-chain-fatty-acid---CoA ligase: fadD (ECS88_1857).
* Ubiquinone + NADH + H+ => Ubiquinol + NAD+. Ubiquinone + NADH + H+ + 4 H+ <=> Ubiquinol + NAD+ + 4 H+ (R11945, EC 7.1.1.2). Catalysed by NADH-quinone oxidoreductase subunit A: nuoA (ECS88_2435); NADH-quinone oxidoreductase subunit B: nuoB (ECS88_2434); NADH-quinone oxidoreductase subunit E: nuoE (ECS88_2432); NADH-quinone oxidoreductase subunit F: nuoF (ECS88_2431); NADH-quinone oxidoreductase subunit G: nuoG (ECS88_2430); NADH-quinone oxidoreductase subunit H: nuoH (ECS88_2429); NADH-quinone oxidoreductase subunit I: nuoI (ECS88_2428); NADH-quinone oxidoreductase subunit J: nuoJ (ECS88_2427); NADH-quinone oxidoreductase subunit K: nuoK (ECS88_2426); NADH-quinone oxidoreductase subunit L: nuoL (ECS88_2425); NADH-quinone oxidoreductase subunit M: nuoM (ECS88_2424); NADH-quinone oxidoreductase subunit N: nuoN (ECS88_2423); NADH-quinone oxidoreductase subunit C/D: nuoC (ECS88_2433).
* D-Ribose 5-phosphate <=> 5-Phospho-alpha-D-ribose 1-diphosphate. ATP + D-Ribose 5-phosphate <=> AMP + 5-Phospho-alpha-D-ribose 1-diphosphate (R01049, EC 2.7.6.1). Catalysed by ribose-phosphate pyrophosphokinase: prsA (ECS88_1275).
* 2-Oxoadipate <=> Glutaryl-CoA. 2-Oxoadipate + CoA + NAD+ <=> Glutaryl-CoA + CO2 + NADH + H+ (R01933, EC 1.2.1.-). Catalysed by dihydrolipoyl dehydrogenase: lpd, ECS88_4536; 2-oxoglutarate dehydrogenase E2 component (dihydrolipoamide succinyltransferase): sucB.
* Malonyl-[acyl-carrier protein] + Hexadecanoyl-[acp] <=> 3-Oxostearoyl-[acp]. Hexadecanoyl-[acp] + Malonyl-[acyl-carrier protein] <=> 3-Oxostearoyl-[acp] + Acyl-carrier protein + CO2 (R07762, EC 2.3.1.179, 2.3.1.41). Catalysed by 3-oxoacyl-[acyl-carrier-protein] synthase I: fabB; 3-oxoacyl-[acyl-carrier-protein] synthase II: fabF.
* 3-Oxostearoyl-[acp] <=> (3R)-3-Hydroxyoctadecanoyl-[acyl-carrier protein]. 3-Oxostearoyl-[acp] + NADPH + H+ <=> (3R)-3-Hydroxyoctadecanoyl-[acyl-carrier protein] + NADP+ (R07763, EC 1.1.1.100). Catalysed by 3-oxoacyl-[acyl-carrier protein] reductase: fabG, ECS88_4798.
* (3R)-3-Hydroxyoctadecanoyl-[acyl-carrier protein] <=> (2E)-Octadecenoyl-[acp]. (3R)-3-Hydroxyoctadecanoyl-[acyl-carrier protein] <=> (2E)-Octadecenoyl-[acp] + H2O (R07764, EC 2.3.1.-, 4.2.1.-). Catalysed by 3-hydroxyacyl-[acyl-carrier-protein] dehydratase: fabZ.
* (2E)-Octadecenoyl-[acp] <=> Octadecanoyl-[acyl-carrier protein]. (2E)-Octadecenoyl-[acp] + NADH + H+ <=> Octadecanoyl-[acyl-carrier protein] + NAD+ (R07765, EC 1.3.1.9). Catalysed by enoyl-[acyl-carrier protein] reductase I: fabI.
* Octanoic acid <=> [Lipoyl-carrier protein E2]-N6-octanoyl-L-lysine. ATP + Octanoic acid + Lipoyl-carrier protein E2 <=> [Lipoyl-carrier protein E2]-N6-octanoyl-L-lysine + AMP + Diphosphate (R12429, EC 6.3.1.20). Catalysed by lipoate---protein ligase: lplA (ECS88_5067).
* Retinol <=> Retinal. Retinol + NAD+ <=> Retinal + NADH + H+ (R02124, EC 1.1.1.1). Catalysed by S-(hydroxymethyl)glutathione dehydrogenase / alcohol dehydrogenase: frmA (ECS88_0356); alcohol dehydrogenase, propanol-preferring: adhP (ECS88_1572).
* CoA <=> Acyl-carrier protein. CoA + Apo-[acyl-carrier protein] <=> Adenosine 3',5'-bisphosphate + Acyl-carrier protein (R01625, EC 2.7.8.7, 2.7.8.-). Catalysed by holo-[acyl-carrier protein] synthase: acpS (ECS88_2736); enterobactin synthetase component D / holo-[acyl-carrier protein] synthase: entD (ECS88_0621); 4'-phosphopantetheinyl transferase: acpT (ECS88_3878).
* Acyl-carrier protein <=> Pantetheine 4'-phosphate. Acyl-carrier protein + H2O <=> Pantetheine 4'-phosphate + Apo-[acyl-carrier protein] (R01623, EC 3.1.4.14). Catalysed by acyl carrier protein phosphodiesterase: acpH (ECS88_0399).
